Pathway: Metabolic pathways - Borrelia hermsii DAH (part 2 of 2)
KEGG pathway bhr01100
Organism: Borrelia hermsii DAH (Prokaryotes > Bacteria > Spirochaetota > Borrelia)
Projected from a reference pathway through KEGG orthologs, so not all of it need apply to this organism.

Further reactions
  Guanosine 3',5'-bis(diphosphate) <=> GDP. Guanosine 3',5'-bis(diphosphate) + H2O <=> GDP + Diphosphate (R00336, EC 3.1.7.2). Catalysed by GTP diphosphokinase / guanosine-3',5'-bis(diphosphate) 3'-diphosphatase: BH0198.
  GDP <=> GTP. GTP + Pyruvate <=> GDP + Phosphoenolpyruvate (R00430, EC 2.7.1.40). Catalysed by pyruvate kinase: BH0348.
  GTP <=> 3',5'-Cyclic GMP. GTP <=> 3',5'-Cyclic GMP + Diphosphate (R00434, EC 4.6.1.1). Catalysed by adenylate cyclase, class 2: BH0723.
  Guanine <=> GMP. GMP + Diphosphate <=> Guanine + 5-Phospho-alpha-D-ribose 1-diphosphate (R01229, EC 2.4.2.8). Catalysed by hypoxanthine phosphoribosyltransferase: BH0421A.
  Xanthine <=> Xanthosine 5'-phosphate. Xanthosine 5'-phosphate + Diphosphate <=> Xanthine + 5-Phospho-alpha-D-ribose 1-diphosphate (R02142, EC 2.4.2.8). Catalysed by hypoxanthine phosphoribosyltransferase: BH0421A.
  dGTP <=> dGMP. dGTP + H2O <=> dGMP + Diphosphate (R01855, EC 3.6.1.-). Catalysed by XTP/dITP diphosphohydrolase: BH0247.
  Tetrahydrofolate <=> 10-Formyltetrahydrofolate. L-Methionyl-tRNA + 10-Formyltetrahydrofolate <=> Tetrahydrofolate + N-Formylmethionyl-tRNA (R03940, EC 2.1.2.9). Catalysed by methionyl-tRNA formyltransferase: BH0064.
  Thiosulfate <=> Sulfite. Thiosulfate + Cyanide ion <=> Sulfite + Thiocyanate (R01931, EC 2.8.1.1). Catalysed by thiosulfate sulfurtransferase: BH0016.
  Adenosine <=> Adenine. Adenosine + Orthophosphate <=> Adenine + alpha-D-Ribose 1-phosphate (R01561, EC 2.4.2.1). Catalysed by purine-nucleoside/S-methyl-5'-thioadenosine phosphorylase / adenosine deaminase: BH0467.
  AMP <=> Adenine. AMP + Diphosphate <=> Adenine + 5-Phospho-alpha-D-ribose 1-diphosphate (R00190, EC 2.4.2.7). Catalysed by adenine phosphoribosyltransferase: BH0777.
  ATP <=> 3',5'-Cyclic AMP. ATP <=> 3',5'-Cyclic AMP + Diphosphate (R00089, EC 4.6.1.1). Catalysed by adenylate cyclase, class 2: BH0723.
  dATP <=> dADP. dATP + Pyruvate <=> dADP + Phosphoenolpyruvate (R01138, EC 2.7.1.40). Catalysed by pyruvate kinase: BH0348.
  dADP <=> dAMP. ATP + dAMP <=> ADP + dADP (R01547, EC 2.7.4.3). Catalysed by adenylate kinase: BH0417.
  Hydrogen sulfide <=> Sulfur. Hydrogen sulfide + NAD+ <=> Sulfur + NADH + H+ (R10419, EC 1.8.1.18). Catalysed by CoA-dependent NAD(P)H sulfur oxidoreductase: BH0728.
  Hydrogen sulfide <=> Sulfur. Hydrogen sulfide + NADP+ <=> Sulfur + NADPH + H+ (R10438, EC 1.8.1.18). Catalysed by CoA-dependent NAD(P)H sulfur oxidoreductase: BH0728.
  1-(5'-Phosphoribosyl)-5-amino-4-imidazolecarboxamide <=> 5-Amino-4-imidazolecarboxyamide. 1-(5'-Phosphoribosyl)-5-amino-4-imidazolecarboxamide + Diphosphate <=> 5-Amino-4-imidazolecarboxyamide + 5-Phospho-alpha-D-ribose 1-diphosphate (R04378, EC 2.4.2.7). Catalysed by adenine phosphoribosyltransferase: BH0777.
  IMP <=> Hypoxanthine. IMP + Diphosphate <=> Hypoxanthine + 5-Phospho-alpha-D-ribose 1-diphosphate (R01132, EC 2.4.2.8). Catalysed by hypoxanthine phosphoribosyltransferase: BH0421A.
  Dimethylallyl diphosphate <=> tRNA containing 6-isopentenyladenosine. Dimethylallyl diphosphate + tRNA adenine <=> Diphosphate + tRNA containing 6-isopentenyladenosine (R01122, EC 2.5.1.75). Catalysed by tRNA dimethylallyltransferase: BH0821.
  D-Fructose 1-phosphate <=> Glycerone phosphate. D-Fructose 1-phosphate <=> Glycerone phosphate + D-Glyceraldehyde (R02568, EC 4.1.2.13). Catalysed by fructose-bisphosphate aldolase, class II: BH0445.
  D-Fructose 1-phosphate <=> D-Fructose 1,6-bisphosphate. ATP + D-Fructose 1-phosphate <=> ADP + D-Fructose 1,6-bisphosphate (R13203, EC 2.7.1.56). Catalysed by 1-phosphofructokinase: BH0630.
  D-Fructose <=> D-Fructose 1-phosphate. Protein N(pi)-phospho-L-histidine + D-Fructose <=> Protein histidine + D-Fructose 1-phosphate (R03232, EC 2.7.1.202). Catalysed by fructose PTS system EIIA component: PTS system (BH0408), PTS system (BH0629).
  alpha-D-Glucose 6-phosphate <=> alpha-D-Glucose. Protein N(pi)-phospho-L-histidine + D-Glucose <=> Protein histidine + alpha-D-Glucose 6-phosphate (R02738, EC 2.7.1.199). Catalysed by sugar PTS system EIIA component: PTS system (BH0559); maltose/glucose PTS system EIICB component: PTS system (BH0116), PTS system (BH0645).
  CTP <=> CMP. CTP + H2O <=> CMP + Diphosphate (R00515, EC 3.6.1.-). Catalysed by nucleoside triphosphate pyrophosphatase: BH0123A.
  Cytidine <=> Uridine. Cytidine + H2O <=> Uridine + Ammonia (R01878, EC 3.5.4.5). Catalysed by cytidine deaminase: BH0618.
  CMP <=> Cytidine. ATP + Cytidine <=> ADP + CMP (R00513, EC 2.7.1.48). Catalysed by uridine kinase: BH0015.
  CMP <=> Cytidine. UTP + Cytidine <=> UDP + CMP (R00516). Catalysed by uridine kinase: BH0015.
  CMP <=> Cytidine. GTP + Cytidine <=> GDP + CMP (R00517, EC 2.7.1.48). Catalysed by uridine kinase: BH0015.
  CMP <=> Cytidine. dATP + Cytidine <=> dADP + CMP (R01548). Catalysed by uridine kinase: BH0015.
  CMP <=> Cytidine. dGTP + Cytidine <=> dGDP + CMP (R02091). Catalysed by uridine kinase: BH0015.
  CMP <=> Cytidine. dCTP + Cytidine <=> dCDP + CMP (R02371). Catalysed by uridine kinase: BH0015.
  CMP <=> Cytidine. dUTP + Cytidine <=> dUDP + CMP (R02372). Catalysed by uridine kinase: BH0015.
  CDP <=> CMP. ATP + CMP <=> ADP + CDP (R00512, EC 2.7.4.25). Catalysed by CMP/dCMP kinase: BH0128, BH0819.
  dUDP <=> dUMP. ATP + dUMP <=> ADP + dUDP (R02098, EC 2.7.4.9). Catalysed by dTMP kinase: BH0793.
  L-Serine <=> 5,10-Methylenetetrahydromethanopterin. L-Serine + 5,6,7,8-Tetrahydromethanopterin <=> 5,10-Methylenetetrahydromethanopterin + Glycine + H2O (R09099, EC 2.1.2.1). Catalysed by glycine hydroxymethyltransferase: BH0601.
  Chitobiose <=> N-Acetyl-D-glucosamine. Chitobiose + H2O <=> 2 N-Acetyl-D-glucosamine (R00022, EC 3.2.1.52). Catalysed by beta-N-acetylhexosaminidase: BH0002, BH0620.
  alpha-D-Ribose 1-phosphate <=> D-Ribose 5-phosphate (R01057, EC 5.4.2.2). Catalysed by phosphoglucomutase: BH0004.
  UMP <=> UTP. UTP + H2O <=> UMP + Diphosphate (R00662, EC 3.6.1.-). Catalysed by nucleoside triphosphate pyrophosphatase: BH0123A.
  UMP <=> Uridine. UTP + Uridine <=> UDP + UMP (R00967). Catalysed by uridine kinase: BH0015.
  UMP <=> Uridine. GTP + Uridine <=> GDP + UMP (R00968, EC 2.7.1.48). Catalysed by uridine kinase: BH0015.
  UMP <=> Uridine. ITP + Uridine <=> IDP + UMP (R00970). Catalysed by uridine kinase: BH0015.
  UMP <=> Uridine. dGTP + Uridine <=> dGDP + UMP (R01880). Catalysed by uridine kinase: BH0015.
  UMP <=> Uridine. dTTP + Uridine <=> dTDP + UMP (R02097). Catalysed by uridine kinase: BH0015.
  UMP <=> Uridine. dCTP + Uridine <=> dCDP + UMP (R02327). Catalysed by uridine kinase: BH0015.
  UMP <=> Uridine. dUTP + Uridine <=> dUDP + UMP (R02332). Catalysed by uridine kinase: BH0015.
  Thiamin diphosphate <=> Thiamin monophosphate. Thiamin diphosphate + H2O <=> Thiamin monophosphate + Orthophosphate (R00615, EC 3.6.1.-). Catalysed by ribosome biogenesis GTPase / thiamine phosphate phosphatase: BH0099.
  Thiamin diphosphate <=> Thiamin triphosphate. Thiamin diphosphate + ADP <=> Thiamin triphosphate + AMP (R11319, EC 2.7.4.3). Catalysed by adenylate kinase: BH0417.
  meso-2,6-Diaminoheptanedioate <=> UDP-N-acetylmuramoyl-L-alanyl-gamma-D-glutamyl-meso-2,6-diaminopimelate. ATP + UDP-N-acetylmuramoyl-L-alanyl-D-glutamate + meso-2,6-Diaminoheptanedioate <=> ADP + Orthophosphate + UDP-N-acetylmuramoyl-L-alanyl-gamma-D-glutamyl-meso-2,6-diaminopimelate (R02788, EC 6.3.2.13). Catalysed by UDP-N-acetylmuramoyl-L-alanyl-D-glutamate--2,6-diaminopimelate ligase: BH0201.
  UDP-N-acetylmuramoyl-L-alanyl-gamma-D-glutamyl-meso-2,6-diaminopimelate <=> UDP-N-acetylmuramoyl-L-alanyl-D-glutamyl-6-carboxy-L-lysyl-D-alanyl-D-alanine. ATP + UDP-N-acetylmuramoyl-L-alanyl-gamma-D-glutamyl-meso-2,6-diaminopimelate + D-Alanyl-D-alanine <=> ADP + Orthophosphate + UDP-N-acetylmuramoyl-L-alanyl-D-glutamyl-6-carboxy-L-lysyl-D-alanyl-D-alanine (R04617, EC 6.3.2.10). Catalysed by UDP-N-acetylmuramoyl-tripeptide--D-alanyl-D-alanine ligase: BH0304.
  UDP-N-acetylmuramoyl-L-alanyl-D-glutamyl-6-carboxy-L-lysyl-D-alanyl-D-alanine <=> Undecaprenyl-diphospho-N-acetylmuramoyl-L-alanyl-D-glutamyl-meso-2,6-diaminopimeloyl-D-alanyl-D-alanine. UDP-N-acetylmuramoyl-L-alanyl-D-glutamyl-6-carboxy-L-lysyl-D-alanyl-D-alanine + di-trans,poly-cis-Undecaprenyl phosphate <=> UMP + Undecaprenyl-diphospho-N-acetylmuramoyl-L-alanyl-D-glutamyl-meso-2,6-diaminopimeloyl-D-alanyl-D-alanine (R05630, EC 2.7.8.13). Catalysed by phospho-N-acetylmuramoyl-pentapeptide-transferase: BH0303.
  Undecaprenyl-diphospho-N-acetylmuramoyl-L-alanyl-D-glutamyl-meso-2,6-diaminopimeloyl-D-alanyl-D-alanine <=> Undecaprenyl-diphospho-N-acetylmuramoyl-(N-acetylglucosamine)-L-alanyl-D-glutamyl-meso-2,6-diaminopimeloyl-D-alanyl-D-alanine. Undecaprenyl-diphospho-N-acetylmuramoyl-L-alanyl-D-glutamyl-meso-2,6-diaminopimeloyl-D-alanyl-D-alanine + UDP-N-acetyl-alpha-D-glucosamine <=> Undecaprenyl-diphospho-N-acetylmuramoyl-(N-acetylglucosamine)-L-alanyl-D-glutamyl-meso-2,6-diaminopimeloyl-D-alanyl-D-alanine + UDP (R05032, EC 2.4.1.227). Catalysed by UDP-N-acetylglucosamine--N-acetylmuramyl-(pentapeptide) pyrophosphoryl-undecaprenol N-acetylglucosamine transferase: BH0767.
  Nicotinate D-ribonucleotide <=> Nicotinate. Nicotinate D-ribonucleotide + Diphosphate + ADP + Orthophosphate <=> Nicotinate + 5-Phospho-alpha-D-ribose 1-diphosphate + ATP + H2O + H+ (R01724, EC 6.3.4.21). Catalysed by nicotinate phosphoribosyltransferase: BH0635.
  NAD+ <=> NADP+. ATP + NAD+ <=> ADP + NADP+ (R00104, EC 2.7.1.23). Catalysed by NAD+ kinase: BH0311.
  dGDP <=> dGTP. dGTP + Pyruvate <=> dGDP + Phosphoenolpyruvate (R01858, EC 2.7.1.40). Catalysed by pyruvate kinase: BH0348.
  dCDP <=> dCMP. ATP + dCMP <=> ADP + dCDP (R01665, EC 2.7.4.25). Catalysed by CMP/dCMP kinase: BH0128, BH0819.
  L-Alanine <=> D-Alanine (R00401, EC 5.1.1.1). Catalysed by alanine racemase: BH0160.
  L-Citrulline <=> L-Arginine. L-Arginine + H2O <=> L-Citrulline + Ammonia (R00552, EC 3.5.3.6). Catalysed by arginine deiminase: BH0841.
  Pyridoxamine phosphate <=> Pyridoxamine. ATP + Pyridoxamine <=> ADP + Pyridoxamine phosphate (R02493, EC 2.7.1.35). Catalysed by pyridoxine kinase: BH0768.
  Thymidine <=> dTMP. ATP + Thymidine <=> ADP + dTMP (R01567, EC 2.7.1.21). Catalysed by thymidine kinase: BH0791.
  dTTP <=> dTMP. dTTP + H2O <=> dTMP + Diphosphate (R11323, EC 3.6.1.-). Catalysed by nucleoside triphosphate pyrophosphatase: BH0123A.
  Maltose <=> D-Glucose. Amylose + n D-Glucose <=> n Maltose (R05196, EC 2.4.1.25). Catalysed by 4-alpha-glucanotransferase: BH0166.
  Propanoate <=> Propanoyl phosphate. ATP + Propanoate <=> ADP + Propanoyl phosphate (R01353, EC 2.7.2.1). Catalysed by acetate kinase: BH0622.
  D-Tagatose 6-phosphate <=> D-Tagatose 1,6-bisphosphate. D-Tagatose 6-phosphate + ATP <=> D-Tagatose 1,6-bisphosphate + ADP (R03236, EC 2.7.1.11). Catalysed by 6-phosphofructokinase 1: BH0727.
  D-Tagatose 6-phosphate <=> D-Tagatose 1,6-bisphosphate. CTP + D-Tagatose 6-phosphate <=> CDP + D-Tagatose 1,6-bisphosphate (R03237, EC 2.7.1.11). Catalysed by 6-phosphofructokinase 1: BH0727.
  D-Tagatose 6-phosphate <=> D-Tagatose 1,6-bisphosphate. UTP + D-Tagatose 6-phosphate <=> UDP + D-Tagatose 1,6-bisphosphate (R03238, EC 2.7.1.11). Catalysed by 6-phosphofructokinase 1: BH0727.
  D-Tagatose 6-phosphate <=> D-Tagatose 1,6-bisphosphate. ITP + D-Tagatose 6-phosphate <=> IDP + D-Tagatose 1,6-bisphosphate (R03239, EC 2.7.1.11). Catalysed by 6-phosphofructokinase 1: BH0727.
  3'-Phosphoadenylyl sulfate <=> Adenylyl sulfate. 3'-Phosphoadenylyl sulfate + H2O <=> Adenylyl sulfate + Orthophosphate (R00508, EC 3.1.3.7). Catalysed by bifunctional oligoribonuclease and PAP phosphatase NrnA: BH0619.
  sn-Glycerol 3-phosphate <=> Glycerone phosphate. sn-Glycerol 3-phosphate + NAD+ <=> Glycerone phosphate + NADH + H+ (R00842, EC 1.1.1.94). Catalysed by glycerol-3-phosphate dehydrogenase (NAD(P)+): BH0368.
  sn-Glycerol 3-phosphate <=> Glycerone phosphate. sn-Glycerol 3-phosphate + NADP+ <=> Glycerone phosphate + NADPH + H+ (R00844, EC 1.1.1.94). Catalysed by glycerol-3-phosphate dehydrogenase (NAD(P)+): BH0368.
  sn-Glycerol 3-phosphate <=> Glycerol. ATP + Glycerol <=> ADP + sn-Glycerol 3-phosphate (R00847, EC 2.7.1.30). Catalysed by glycerol kinase: BH0241.
  sn-Glycerol 3-phosphate <=> Glycerone phosphate. sn-Glycerol 3-phosphate + FAD <=> Glycerone phosphate + FADH2 (R00848, EC 1.1.5.3). Catalysed by glycerol-3-phosphate dehydrogenase: BH0243.
  1,2-Diacyl-sn-glycerol <=> 1,2-Diacyl-3-alpha-D-glucosyl-sn-glycerol. UDP-glucose + 1,2-Diacyl-sn-glycerol <=> UDP + 1,2-Diacyl-3-alpha-D-glucosyl-sn-glycerol (R10850, EC 2.4.1.337). Catalysed by 1,2-diacylglycerol 3-alpha-glucosyltransferase: BH0454.
  N-Acetyl-D-glucosamine 6-phosphate <=> D-Glucosamine 6-phosphate. N-Acetyl-D-glucosamine 6-phosphate + H2O <=> D-Glucosamine 6-phosphate + Acetate (R02059, EC 3.5.1.25). Catalysed by N-acetylglucosamine-6-phosphate deacetylase: BH0151.
  N-Acetyl-D-glucosamine 6-phosphate <=> N-Acetyl-D-mannosamine 6-phosphate (R02087, EC 5.1.3.9). Catalysed by N-acylglucosamine-6-phosphate 2-epimerase: BH0644.
  CDP-diacylglycerol <=> Phosphatidylglycerophosphate. CDP-diacylglycerol + sn-Glycerol 3-phosphate <=> CMP + Phosphatidylglycerophosphate (R01801, EC 2.7.8.5). Catalysed by CDP-diacylglycerol---glycerol-3-phosphate 3-phosphatidyltransferase: BH0721.
  D-Glucose 6-phosphate <=> D-Fructose 6-phosphate (R00771, EC 5.3.1.9). Catalysed by glucose-6-phosphate isomerase: BH0730.
  Cys-Gly <=> Glycine + L-Cysteine. Cys-Gly + H2O <=> L-Cysteine + Glycine (R00899, EC 3.4.13.-). Catalysed by dipeptidase D: BH0608.
  R-S-Cysteinylglycine <=> S-Substituted L-cysteine. R-S-Cysteinylglycine + H2O <=> S-Substituted L-cysteine + Glycine (R04951, EC 3.4.13.-). Catalysed by dipeptidase D: BH0608.
  Glutathione disulfide <=> Glutathione. Hydrogen peroxide + 2 Glutathione <=> Glutathione disulfide + 2 H2O (R00274, EC 1.11.1.9). Catalysed by glutathione peroxidase: BH0519A.
  ITP <=> IMP. ITP + H2O <=> IMP + Diphosphate (R00720, EC 3.6.1.66). Catalysed by XTP/dITP diphosphohydrolase: BH0247.
  ITP <=> IDP. ATP + IDP <=> ADP + ITP (R00722, EC 2.7.4.6). Catalysed by nucleoside-diphosphate kinase: BH0463.
  Nicotinamide D-ribonucleotide <=> NAD+. ATP + Nicotinamide D-ribonucleotide <=> Diphosphate + NAD+ (R00137, EC 2.7.7.18). Catalysed by nicotinate-nucleotide adenylyltransferase: BH0782.
  Deoxycytidine <=> Deoxyuridine. Deoxycytidine + H2O <=> Deoxyuridine + Ammonia (R02485, EC 3.5.4.5). Catalysed by cytidine deaminase: BH0618.
  Deoxyuridine <=> dUMP. ATP + Deoxyuridine <=> ADP + dUMP (R02099, EC 2.7.1.21). Catalysed by thymidine kinase: BH0791.
  beta-D-Fructose 6-phosphate <=> alpha-D-Glucose 6-phosphate. alpha-D-Glucose 6-phosphate <=> beta-D-Fructose 6-phosphate (R02740, EC 5.3.1.9). Catalysed by glucose-6-phosphate isomerase: BH0730.
  UDP-N-acetylmuramoyl-L-alanine <=> UDP-N-acetylmuramoyl-L-alanyl-D-glutamate. ATP + UDP-N-acetylmuramoyl-L-alanine + D-Glutamate <=> ADP + Orthophosphate + UDP-N-acetylmuramoyl-L-alanyl-D-glutamate (R02783, EC 6.3.2.9). Catalysed by UDP-N-acetylmuramoylalanine--D-glutamate ligase: BH0585.
  UDP-N-acetylmuramoyl-L-alanyl-gamma-D-glutamyl-L-lysine <=> UDPMurNAc(oyl-L-Ala-D-gamma-Glu-L-Lys-D-Ala-D-Ala). ATP + UDP-N-acetylmuramoyl-L-alanyl-gamma-D-glutamyl-L-lysine + D-Alanyl-D-alanine <=> ADP + Orthophosphate + UDPMurNAc(oyl-L-Ala-D-gamma-Glu-L-Lys-D-Ala-D-Ala) (R04573, EC 6.3.2.10). Catalysed by UDP-N-acetylmuramoyl-tripeptide--D-alanyl-D-alanine ligase: BH0304.
  UDPMurNAc(oyl-L-Ala-D-gamma-Glu-L-Lys-D-Ala-D-Ala) <=> MurAc(oyl-L-Ala-D-gamma-Glu-L-Lys-D-Ala-D-Ala)-diphospho-undecaprenol. UDPMurNAc(oyl-L-Ala-D-gamma-Glu-L-Lys-D-Ala-D-Ala) + di-trans,poly-cis-Undecaprenyl phosphate <=> UMP + MurAc(oyl-L-Ala-D-gamma-Glu-L-Lys-D-Ala-D-Ala)-diphospho-undecaprenol (R05629, EC 2.7.8.13). Catalysed by phospho-N-acetylmuramoyl-pentapeptide-transferase: BH0303.
  MurAc(oyl-L-Ala-D-gamma-Glu-L-Lys-D-Ala-D-Ala)-diphospho-undecaprenol <=> Undecaprenyl-diphospho-N-acetylmuramoyl-(N-acetylglucosamine)-L-alanyl-gamma-D-glutamyl-L-lysyl-D-alanyl-D-alanine. MurAc(oyl-L-Ala-D-gamma-Glu-L-Lys-D-Ala-D-Ala)-diphospho-undecaprenol + UDP-N-acetyl-alpha-D-glucosamine <=> Undecaprenyl-diphospho-N-acetylmuramoyl-(N-acetylglucosamine)-L-alanyl-gamma-D-glutamyl-L-lysyl-D-alanyl-D-alanine + UDP (R05662, EC 2.4.1.227). Catalysed by UDP-N-acetylglucosamine--N-acetylmuramyl-(pentapeptide) pyrophosphoryl-undecaprenol N-acetylglucosamine transferase: BH0767.
  XTP <=> Xanthosine 5'-phosphate. XTP + H2O <=> Xanthosine 5'-phosphate + Diphosphate (R02720, EC 3.6.1.66). Catalysed by XTP/dITP diphosphohydrolase: BH0247.
  Pantetheine <=> Pantetheine 4'-phosphate. ATP + Pantetheine <=> ADP + Pantetheine 4'-phosphate (R02971, EC 2.7.1.33). Catalysed by type III pantothenate kinase: BH0527.
  3-Mercaptolactate <=> Mercaptopyruvate. 3-Mercaptolactate + NAD+ <=> Mercaptopyruvate + NADH + H+ (R03104, EC 1.1.1.27). Catalysed by L-lactate dehydrogenase: BH0087.
  UDP-N-acetylmuramoyl-L-alanine <=> UDP-N-acetylmuramate. ATP + UDP-N-acetylmuramate + L-Alanine <=> ADP + Orthophosphate + UDP-N-acetylmuramoyl-L-alanine (R03193, EC 6.3.2.8). Catalysed by UDP-N-acetylmuramate--alanine ligase: BH0817.
  2',3'-Cyclic AMP <=> 3'-AMP. 2',3'-Cyclic AMP + H2O <=> 3'-AMP (R03537, EC 3.1.4.16). Catalysed by 2',3'-cyclic-nucleotide 2'-phosphodiesterase: BH0505.
  2',3'-Cyclic UMP <=> 3'-UMP. 2',3'-Cyclic UMP + H2O <=> 3'-UMP (R03538, EC 3.1.4.16). Catalysed by 2',3'-cyclic-nucleotide 2'-phosphodiesterase: BH0505.
  Carbamate <=> Carbamoyl phosphate. ATP + Carbamate <=> ADP + Carbamoyl phosphate (R01395, EC 2.7.2.2). Catalysed by carbamate kinase: BH0843A.
  L-Selenocysteine <=> L-Alanine + Hydrogen selenide. L-Selenocysteine + Reduced acceptor <=> Hydrogen selenide + L-Alanine + Acceptor (R03599, EC 4.4.1.16). Catalysed by cysteine desulfurase / selenocysteine lyase: BH0084.
  Glutaminyl-tRNA <=> L-Glutamyl-tRNA(Gln). Glutaminyl-tRNA + L-Glutamate + Orthophosphate + ADP <=> L-Glutamyl-tRNA(Gln) + L-Glutamine + ATP + H2O (R03905, EC 6.3.5.7). Catalysed by aspartyl-tRNA(Asn)/glutamyl-tRNA(Gln) amidotransferase subunit A: BH0342; aspartyl-tRNA(Asn)/glutamyl-tRNA(Gln) amidotransferase subunit B: BH0341; aspartyl-tRNA(Asn)/glutamyl-tRNA(Gln) amidotransferase subunit C: BH0343.
  2',3'-Cyclic CMP <=> 3'-CMP. 2',3'-Cyclic CMP + H2O <=> 3'-CMP (R03929, EC 3.1.4.16). Catalysed by 2',3'-cyclic-nucleotide 2'-phosphodiesterase: BH0505.
  L-Selenomethionine <=> Selenomethionyl-tRNA(Met). ATP + L-Selenomethionine + tRNA(Met) <=> AMP + Diphosphate + Selenomethionyl-tRNA(Met) (R04773, EC 6.1.1.10). Catalysed by methionyl-tRNA synthetase: BH0587.
  2',3'-Cyclic GMP <=> Guanosine 3'-phosphate. 2',3'-Cyclic GMP + H2O <=> Guanosine 3'-phosphate (R05135, EC 3.1.4.16). Catalysed by 2',3'-cyclic-nucleotide 2'-phosphodiesterase: BH0505.

Other genes on the map
  BH0094: V-type sodium ATP synthase subunit A [K02117; EC 7.1.2.2, 7.2.2.1]
  BH0093: V-type sodium ATP synthase subunit B [K02118]
  BH0092: V-type sodium ATP synthase subunit D [K02120]
  BH0096: V-type sodium ATP synthase subunit E, putative [K02121]
  BH0091: V-type sodium ATP synthase subunit I [K02123]
  BH0090: V-type sodium ATP synthase subunit K [K02124]
  BH0152: glucosamine-6-phosphate isomerase [K02564; EC 3.5.99.6]
  BH0136: division specific D,D-transpeptidase [K03587; EC 3.4.16.4]
  BH0732: multimodular transpeptidase-transglycosylase PBP 1A [K05366; EC 2.4.99.28, 3.4.16.4]
  BH0718: cell elongation specific D,D-transpeptidase [K05515; EC 3.4.16.4]
  BH0605: D-alanyl-D-alanine carboxypeptidase [K07258; EC 3.4.16.4]
  BH0582: D-alanyl-D-alanine carboxypeptidase [K07260; EC 3.4.17.14]

Modules complete in this genome
  Adenine ribonucleotide biosynthesis, IMP => ADP,ATP (M00049)
  Pyrimidine ribonucleotide biosynthesis, UMP => UDP/UTP,CDP/CTP (M00052)
  beta-Oxidation, acyl-CoA synthesis (M00086)
  Glycolysis, core module involving three-carbon compounds (M00002)
  PRPP biosynthesis, ribose-5P => PRPP (M00005)
  Pentose phosphate pathway, oxidative phase, glucose-6P => ribulose-5P (M00006)
  Coenzyme A biosynthesis, pantothenate => CoA (M00120)
  Phosphate acetyltransferase-acetate kinase pathway, acetyl-CoA => acetate (M00579)
  Sulfur reduction, sulfur => sulfide (M00986)
